Amino sugar and nucleotide sugar metabolism in Helicobacter pylori oki154
Subsystem of 1382923.3 (emmamglass/PATHGENN), a genome-scale metabolic model of Helicobacter pylori oki154. It holds 16 reactions and 12 genes.
The model file names no subsystems; reactions are grouped by the subsystem or pathway that their identifiers have in BiGG, VMH, KEGG or MetaCyc, so a group may be only a fragment of its pathway.
The model names genes by KEGG entries, such as gdj:Gdia_1396. These are probably homologs, not this organism's own genes.

reaction | equation | compartment | EC | gene rule | PMID
rxn15005_c: chitobiose N-acetylglucosaminohydrolase | Chitobiose + H2O <-> 2 N-Acetyl-beta-D-glucosamine | cytosol | 3.2.1.52 | gdj:Gdia_1396 | -
rxn16675_c: UDP-2,4-bis(acetamido)-2,4,6-trideoxy-beta-L-altropyranose hydrolase | UDP-2,4-bis(acetamido)-2,4,6-trideoxy-beta-L-altropyranose + H2O <-> 2,4-Bis(acetamido)-2,4,6-trideoxy-beta-L-altropyranose + UDP | cytosol | 3.6.1.57 | hpye:HPOKI154_01760 | -
rxn16682_c: phosphoenolpyruvate:2,4-bis(acetylamino)-2,4,6-trideoxy-beta-L-altropyranose transferase (phosphate-hydrolysing, 2,7-acetylamino-transfering, 2-carboxy-2-oxoethyl-forming) | H2O + Phosphoenolpyruvate + 2,4-Bis(acetamido)-2,4,6-trideoxy-beta-L-altropyranose -> 5,7-Bis(acetylamino)-3,5,7,9-tetradeoxy-L-glycero-alpha-L-manno-2-nonulopyranosonic acid + Phosphate | cytosol | 2.5.1.97 | hpye:HPOKI154_00970 | -
rxn16684_c: CTP:pseudaminate cytidylyltransferase | CTP + 5,7-Bis(acetylamino)-3,5,7,9-tetradeoxy-L-glycero-alpha-L-manno-2-nonulopyranosonic acid -> CMP-5,7-diacetamido-3,5,7,9-tetradeoxy-L-glycero-alpha-L-manno-non-2-ulopyranosonate + PPi + H+ | cytosol | 2.7.7.81 | hpye:HPOKI154_01755 | -
rxn02432_c: CDP-4-dehydro-3,6-dideoxy-D-glucose:NAD+ 3-oxydoreductase | CDP-4-dehydro-3,6-dideoxy-D-glucose + H2O + NAD <-> CDP-4-dehydro-6-deoxy-D-glucose + NADH + H+ | cytosol | 1.17.1.1 | app:CAP2UW1_1324 | -
rxn02433_c: CDP-4-dehydro-3,6-dideoxy-D-glucose:NADP+ 3-oxydoreductase | H2O + NADP + CDP-4-dehydro-3,6-dideoxy-D-glucose <-> NADPH + H+ + CDP-4-dehydro-6-deoxy-D-glucose | cytosol | 1.17.1.1 | app:CAP2UW1_1324 | -
rxn02285_c: UDP-N-acetylmuramate:NADP+ oxidoreductase | NADP + UDP-MurNAc <-> UDP-N-acetylglucosamine enolpyruvate + NADPH + H+ | cytosol | 1.1.1.158, 1.3.1.98 | hpye:HPOKI154_07065 | -
rxn02284_c: UDP-N-acetylmuramate:NADP+ oxidoreductase | UDP-MurNAc + NAD <-> NADH + H+ + UDP-N-acetylglucosamine enolpyruvate | cytosol | 1.1.1.158, 1.3.1.98 | hpye:HPOKI154_07065 | -
rxn32450_c: Phosphoglucosamine Mutase | D-Glucosamine phosphate <-> D-Glucosamine1-phosphate | cytosol | 5.4.2.10 | hpye:HPOKI154_00440 | -
rxn30020_c: Glucosamine-1-Phosphate N-Acetyltransferase | D-Glucosamine1-phosphate + Acetyl-CoA -> CoA + H+ + N-Acetyl-D-glucosamine1-phosphate | cytosol | 2.3.1.157 | hpye:HPOKI154_03470 | -
rxn30068_c: Udp-N-Acetylglucosamine Diphosphorylase | N-Acetyl-D-glucosamine1-phosphate + UTP <-> PPi + UDP-N-acetylglucosamine | cytosol | 2.7.7.23 | hpye:HPOKI154_03470 | -
rxn16543_c: Udp-N-Acetylglucosamine Hydro-Lyase (Inverting; Udp-2-Acetamido-2,6-Dideoxy-Beta-L-Arabino-Hexos-4-Ulose-Forming) | UDP-N-acetylglucosamine -> UDP-2-acetamido-2,6-dideoxy-beta-L-arabino-4-hexulose + H2O | cytosol | 4.2.1.115 | hpye:HPOKI154_04300 | -
rxn16666_c: Udp-4-Amino-4,6-Dideoxy-N-Acetyl-Beta-L-Altrosamine:2-Oxoglutarate Aminotransferase | UDP-2-acetamido-4-amino-2,4,6-trideoxy-beta-L-altrose + 2-Oxoglutarate <-> L-Glutamate + UDP-2-acetamido-2,6-dideoxy-beta-L-arabino-4-hexulose | cytosol | 2.6.1.92 | hpye:HPOKI154_05410 | -
rxn00461_c: Phosphoenolpyruvate:Udp-N-Acetyl-D-Glucosamine 1-Carboxyvinyl-Transferase | UDP-N-acetylglucosamine + Phosphoenolpyruvate -> UDP-N-acetylglucosamine enolpyruvate + Phosphate | cytosol | 2.5.1.7 | hpye:HPOKI154_03315 | -
rxn15146_c: CTP:N-acetylneuraminate cytidylyltransferase | 5-acetamido-3,5-dideoxy-D-glycero-beta-D-galacto-non-2-ulopyranosonate + CTP -> CMP-N-acetylneuraminate + PPi + H+ | cytosol | 2.7.7.43 | cje:Cj1143 | -
rxn02943_c: Ctp:N-Glycoloylneuraminate Cytidylyltransferase | NeuNGc + CTP -> CMP-NeuNGc + PPi + H+ | cytosol | 2.7.7.43 | cje:Cj1143 | -